A KEGG organism pathway
Organism: Stutzerimonas stutzeri DSM 4166 (Prokaryotes > Bacteria > other Gammaproteobacteria > Stutzerimonas)
Projected from a reference pathway through KEGG orthologs, so not all of it need apply to this organism.

## Interactions and regulation (reference wiring, genes placed by orthology)
Key: -> activation, -| inhibition, => induced expression, =| repressed expression, --- binding, -+- dissociation, ..> indirect effect, -/- lost interaction, ... state change.
iscS/nifS -> rhdA/PSTAA_1394 [TST]
iscS/nifS -> sirA/PSTAA_2916 [tusA]
sirA/PSTAA_2916 [tusA] -> PSTAA_2015 [tusD]
PSTAA_2015 [tusD] -> tusC; PSTAA_2012 [tusE]
PSTAA_2012 [tusE] -> mnmA (binding/association)
moaD --- moeB
moaD -> moaE
iscS/nifS -> moeB
PSTAA_2013 [tusB] -> tusC
iscS/nifS -> thiI

## Genes
iscS (PSTAA_3204): cysteine desulfurase [K04487; EC 2.8.1.7]
nifS (PSTAA_1383): nitrogenase metalloclusters biosynthesis protein NifS [K04487; EC 2.8.1.7]
PSTAA_1394: 3-mercaptopyruvate sulfurtransferase [K01011; EC 2.8.1.1, 2.8.1.2]
rhdA (PSTAA_3882): thiosulfate sulfurtransferase [K01011; EC 2.8.1.1, 2.8.1.2]
sirA (PSTAA_1876): sulfur transfer protein SirA [K04085; EC 2.8.1.-]
PSTAA_2916: SirA domain-containing protein [K04085; EC 2.8.1.-]
PSTAA_2013: DsrH family protein [K07237]
tusC (PSTAA_2014): sulfur relay protein TusC [K07236]
PSTAA_2015: conserved hypothetical protein [K07235; EC 2.8.1.-]
PSTAA_2012: dissimilatory sulfite reductase (desulfoviridin), gamma subunit [K11179; EC 2.8.1.-]
mnmA (PSTAA_2332): tRNA-specific 2-thiouridylase MnmA [K00566; EC 2.8.1.13]
moaE (PSTAA_1134): molybdenum cofactor biosynthesis protein E [K03635; EC 2.8.1.12]
moaA (PSTAA_0846): molybdenum cofactor biosynthesis protein A [K03639; EC 4.1.99.22]
moaA2 (PSTAA_1884): molybdenum cofactor biosynthesis protein A [K03639; EC 4.1.99.22]
moaD (PSTAA_1133): molybdopterin converting factor, small subunit [K03636]
moeB (PSTAA_3346): molybdopterin biosynthesis protein MoeB [K21029; EC 2.7.7.80]
moaC (PSTAA_1132): molybdenum cofactor biosynthesis protein C [K03637; EC 4.6.1.17]
moaB2 (PSTAA_0847): molybdopterin biosynthetic protein B2 [K03638; EC 2.7.7.75]
thiI (PSTAA_0407): thiamine biosynthesis protein ThiI [K03151; EC 2.8.1.4]
thiS (PSTAA_4135): thiamine biosynthesis protein ThiS [K03154]

This pathway is Sulfur relay system - Stutzerimonas stutzeri DSM 4166.
KEGG pathway psr04122
Class: Genetic Information Processing > Folding, sorting and degradation

Ubiquitin and ubiquitin-like proteins (Ubls) are signalling messengers that control many cellular functions, such as cell proliferation, apoptosis, and DNA repair. It is suggested that Ub-protein modification evolved from prokaryotic sulfurtransfer systems. Molybdenum cofactor (Moco) and thiamin are sulfur-containing cofactors whose biosynthesis includes a key sulfur transfer step that uses unique sulfur carrier proteins, MoaD and ThiS. Ubiquitin, MoaD, and ThiS are all structurally related proteins whose C-termini are activated through adenylation by homologous E1-like enzymes. s2T biosynthesis may share similar chemistry with Moco and thiamin synthesis. In Saccharomyces cerevisiae, Urm1 and Uba4 function as part of a ubl protein conjugation system, though they have sequence homology to bacterial sulfur-transfer enzymes and the ability to function in sulfur transfer.
